AGORA2 Escherichia coli DEC7E: Aminosugar metabolism
Organism: Escherichia coli DEC7E
17 reactions and 30 genes.

1. N-Acetylneuraminate lyase, EC 4.1.3.3
   N-acetylneuraminate → N-acetyl-D-mannosamine + Pyruvate  (cytosol)
   Genes: (ECDEC7E_RS06735 or WP_000224714.1) or (WP_000224714.1 or ECDEC7E_RS06735)

2. N-Acetyl-D-Mannosamine Kinase, EC 2.7.1.60
   N-acetyl-D-mannosamine + ATP → N-acetyl-D-mannosamine 6-phosphate(2-) + ADP + H+  (cytosol)
   Genes: ECDEC7E_RS06750 or WP_000209025.1

3. N-acetylmannosamine 6-phosphate epimerase, EC 5.1.3.9
   N-acetyl-D-mannosamine 6-phosphate(2-) ⇌ N-acetyl-D-glucosamine 6-phosphate(2-)  (cytosol)
   Genes: ECDEC7E_RS06745

4. Phosphoacetylglucosamine Mutase, EC 5.4.2.3
   N-acetyl-D-glucosamine 6-phosphate(2-) ⇌ N-Acetyl-D-glucosamine 1-phosphate  (cytosol)
   Genes: WP_000816471.1 or WP_000090624.1 or ECDEC7E_RS00765

5. UDP-N-Acetylglucosamine Diphosphorylase, EC 2.7.7.23
   N-Acetyl-D-glucosamine 1-phosphate + H+ + UTP → Diphosphate + UDP-N-acetyl-alpha-D-glucosamine(2-)  (cytosol)
   Genes: 868169.3.3988_5_4.peg

6. UDP-N-acetylglucosamine 2-epimerase, EC 5.1.3.14
   UDP-N-acetyl-alpha-D-glucosamine(2-) ⇌ UDP-N-acetyl-D-mannosamine  (cytosol)
   Genes: ECDEC7E_RS04540

7. UDP-N-acetyl-D-mannosamine oxidoreductase, EC 1.1.1.336
   H2O + 2 NAD+ + UDP-N-acetyl-D-mannosamine → 3 H+ + 2 NADH + UDP-N-acetyl-D-mannosaminouronate  (cytosol)
   Genes: WP_000006621.1 or ECDEC7E_RS04535

8. UDP-N-acetyl-D-glucosamine 2-epimerase (Hydrolysis), EC 3.2.1.183, 5.1.3.14, 5.1.3.7
   H2O + UDP-N-acetyl-alpha-D-glucosamine(2-) ⇌ N-acetyl-D-mannosamine + H+ + UDP  (cytosol)
   Genes: ECDEC7E_RS04540

9. UDP-N-Acetylglucosamine 4-Epimerase, EC 5.1.3.7
   UDP-N-acetyl-alpha-D-glucosamine(2-) ⇌ UDP-N-acetyl-D-galactosamine(2-)  (cytosol)
   Genes: (ECDEC7E_RS18265 or WP_000999463.1) or (ECDEC7E_RS12565 or WP_001265438.1 or ECDEC7E_RS18265)

10. UDP-N-acetylglucosamine acyltransferase, EC 2.3.1.129
   (R)-3-Hydroxytetradecanoyl-[acyl-carrier protein] + UDP-N-acetyl-alpha-D-glucosamine(2-) ⇌ acyl carrier protein + UDP-3-O-(3-hydroxytetradecanoyl)-N-acetylglucosamine  (cytosol)
   Genes: WP_000565966.1 or ECDEC7E_RS21905

11. UDP-N-acetylglucosamine 1-carboxyvinyltransferase (EC 2.5.1.7)
   Phosphoenolpyruvate + UDP-N-acetyl-alpha-D-glucosamine(2-) ⇌ phosphate + UDP-N-acetyl-3-O-(1-carboxyvinyl)-D-glucosamine  (cytosol)
   Genes: WP_000357259.1 or ECDEC7E_RS06880

12. N-Acetylglucosamine-6-Phosphate Deacetylase, EC 3.5.1.25
   N-acetyl-D-glucosamine 6-phosphate(2-) + H2O → Acetate + D-Glucosamine 6-phosphate  (cytosol)
   Genes: ECDEC7E_RS19570 or WP_000271153.1 or WP_001324244.1

13. Glucosamine-6-Phosphate Deaminase, EC 3.5.99.6
   D-Glucosamine 6-phosphate + H2O → D-Fructose 6-phosphate + Ammonium  (cytosol)
   Genes: ECDEC7E_RS19565 or WP_001237072.1 or WP_000766900.1

14. Glutamine-Fructose-6-Phosphate Transaminase, EC 2.6.1.16
   D-Fructose 6-phosphate + L-glutamine → D-Glucosamine 6-phosphate + L-glutamate  (cytosol)
   Genes: 868169.3.3987.peg

15. Hexosaminidase, EC 3.2.1.52
   N,N-diacetylchitobiose + H2O ⇌ 2 N-acetyl-D-glucosamine  (cytosol)
   Genes: WP_000529332.1

16. UDPglucosamine 4-epimerase
   UDP-glucosamine ⇌ UDP-galactosamine  (cytosol)
   Genes: ECDEC7E_RS18265 or WP_001265438.1 or ECDEC7E_RS12565

17. Hexokinase (D-Glucosamine:ATP), EC 2.7.1.1, 2.7.1.8
   ATP + D-Glucosamine → ADP + D-Glucosamine 6-phosphate + H+  (cytosol)
   Genes: WP_001208134.1 or ECDEC7E_RS11975